One subsystem of Lactobacillus delbrueckii subsp. lactis DSM 20072 strain DSM 20072 (Tjmoutinho/Lactobacillus), a genome-scale metabolic model of Lactobacillus delbrueckii subsp. lactis DSM 20072: 9 reactions and 12 genes.
The model file names no subsystems; reactions are grouped by the subsystem or pathway that their identifiers have in BiGG, VMH, KEGG or MetaCyc, so a group may be only a fragment of its pathway.

1. alpha,alpha-Trehalose:orthophosphate beta-D-glucosyltransferase, EC 2.4.1.64
   Phosphate + TRHL ⇌ D-Glucose + beta-D-Glucose 1-phosphate  (cytosol)
   Genes: 888027_._7_._peg_._22 or 888027_._7_._peg_._2391

2. Maltose:phosphate 1-beta-D-glucosyltransferase, EC 2.4.1.8
   Phosphate + Maltose ⇌ D-Glucose + beta-D-Glucose 1-phosphate  (cytosol)
   Genes: 888027_._7_._peg_._22 or 888027_._7_._peg_._2391

3. alpha,alpha-Trehalose-6-phosphate phosphoglucohydrolase, EC 3.2.1.122, 3.2.1.93
   H2O + Trehalose 6-phosphate ⇌ D-Glucose + D-glucose-6-phosphate  (cytosol)
   Genes: 888027_._7_._peg_._1899

4. Maltodextrin glucosidase (maltotriose), EC 2.4.1.8, 3.2.1.20
   H2O + Amylotriose ⇌ D-Glucose + Maltose  (cytosol)
   Genes: 888027_._7_._peg_._1972

5. maltose glucohydrolase, EC 3.2.1.20
   H2O + Maltose → 2 D-Glucose  (cytosol)
   Genes: 888027_._7_._peg_._1972 or (888027_._7_._peg_._14 or 888027_._7_._peg_._2397)

6. beta-D-Glucose 1-phosphate 1,6-phosphomutase, EC 5.4.2.6
   beta-D-Glucose 1-phosphate ⇌ beta-D-Glucose 6-phosphate  (cytosol)
   Genes: (888027_._7_._peg_._21 or 888027_._7_._peg_._2392) or (888027_._7_._peg_._21 or 888027_._7_._peg_._2392)

7. Maltose-6'-phosphate 6-phosphoglucohydrolase, EC 3.2.1.122
   H2O + maltose-6-phosphate → D-Glucose + D-glucose-6-phosphate  (cytosol)
   Genes: 888027_._7_._peg_._1775

8. sucrose:phosphate alpha-D-glucosyltransferase, EC 2.4.1.7
   Phosphate + Sucrose ⇌ D-Fructose + Glucose-1-phosphate  (cytosol)
   Genes: 888027_._7_._peg_._2134

9. 3-phospho-D-glyceroyl-phosphate:alpha-D-glucose-1-phosphate 6-phosphotransferase, EC 2.7.1.106
   H+ + Glucose-1-phosphate + 1,3-Bisphospho-D-glycerate ⇌ 3-Phosphoglycerate + alpha-D-glucose-1,6-biphosphate  (cytosol)
   Genes: 888027_._7_._peg_._1069 or 888027_._7_._peg_._1706

Subsystem: Starch and sucrose metabolism